Organism: Homo sapiens
Category: Metabolite Pathway / Metabolic

## Summary
A triglyceride (TG, triacylglycerol, TAG, or triacylglyceride) is an ester derived from glycerol and three fatty acids. Triglycerides are the main constituents of body fat in humans and other animals, as well as vegetable fat. They are also present in the blood to enable the bidirectional transference of adipose fat and blood glucose from the liver, and are a major component of human skin oils. (Wikipedia) De novo biosynthesis of triglycerides is also known as the phosphatidic acid pathway, and it is mainly associated with the liver and adipose tissue. All membrane-localized enzymes are coloured dark green in the image. First, dihydroxyacetone phosphate (or glycerone phosphate) from glycolysis is used by the cytosolic enzyme glycerol-3-phosphate dehydrogenase [NAD(+)] to synthesize sn-glycerol 3-phosphate. Second, the mitochondrial outer membrane enzyme glycerol-3-phosphate acyltransferase esterifies an acyl-group to the sn-1 position of sn-glycerol 3-phosphate to form 1-acyl-sn-glycerol 3-phosphate (lysophosphatidic acid or LPA). The next three steps are localized to the endoplasmic reticulum membrane. The enzyme 1-acyl-sn-glycerol-3-phosphate acyltransferase converts LPA into phosphatidic acid (1,2-diacyl-sn-glycerol 3-phosphate) by esterifying an acyl-group to the sn-2 position of the glycerol backbone. Next, magnesium-dependent phosphatidate phosphatase catalyzes the conversion of phosphatidic acid into diacylglycerol. Last, the enzyme diacylglycerol O-acyltransferase synthesizes triacylglycerol from diacylglycerol and a fatty acyl-CoA.

## Reactions
1. NADH + Dihydroxyacetone phosphate + Hydrogen Ion => NAD + Glycerol 3-phosphate; catalysed by Glycerol-3-phosphate dehydrogenase [NAD(+)], cytoplasmic (GPD1)
2. Tetracosanoyl-CoA + Glycerol 3-phosphate => Coenzyme A + LPA(24:0/0:0); catalysed by Glycerol-3-phosphate acyltransferase 1, mitochondrial (GPAM)
3. Docosahexaenoyl-CoA + LPA(24:0/0:0) => Coenzyme A + PA(24:0/22:6(4Z,7Z,10Z,13Z,16Z,19Z)); catalysed by 1-acyl-sn-glycerol-3-phosphate acyltransferase alpha (AGPAT1)
4. Water + PA(24:0/22:6(4Z,7Z,10Z,13Z,16Z,19Z)) => DG(24:0/22:6(4Z,7Z,10Z,13Z,16Z,19Z)/0:0) + Phosphate; catalysed by Phosphatidate phosphatase LPIN1 (LPIN1)
5. DG(24:0/22:6(4Z,7Z,10Z,13Z,16Z,19Z)/0:0) + cis-Vaccenoyl-CoA => Coenzyme A + TG(24:0/22:6(4Z,7Z,10Z,13Z,16Z,19Z)/18:1(11Z)); catalysed by Diacylglycerol O-acyltransferase 1 (DGAT1)

## Linked pathways
Glycolysis via Dihydroxyacetone phosphate

## Proteins
Glycerol-3-phosphate acyltransferase 1, mitochondrial (GPAM, Q9HCL2); Glycerol-3-phosphate dehydrogenase [NAD(+)], cytoplasmic (GPD1, P21695); 1-acyl-sn-glycerol-3-phosphate acyltransferase alpha (AGPAT1, Q99943); Diacylglycerol O-acyltransferase 1 (DGAT1, O75907); Phosphatidate phosphatase LPIN1 (LPIN1, Q14693)

## Metabolites
Coenzyme A; DG(24:0/22:6(4Z,7Z,10Z,13Z,16Z,19Z)/0:0); Dihydroxyacetone phosphate; Docosahexaenoyl-CoA; Glycerol 3-phosphate; Hydrogen Ion; LPA(24:0/0:0); NAD; NADH; PA(24:0/22:6(4Z,7Z,10Z,13Z,16Z,19Z)); Phosphate; TG(24:0/22:6(4Z,7Z,10Z,13Z,16Z,19Z)/18:1(11Z)); Tetracosanoyl-CoA; Water; cis-Vaccenoyl-CoA

## References
PMID 18238778, PMID 21873652, PMID 16214399, PMID 8944226, PMID 24549054, PMID 7772607, PMID 14702039, PMID 17974005

Pathway: De Novo Triacylglycerol Biosynthesis TG(24:0/22:6(4Z,7Z,10Z,13Z,16Z,19Z)/18:1(11Z)) (SMP0020621, PW021496)